One subsystem of GCF_001718795.1 (allons42/eBiota), a genome-scale metabolic model of an organism or community that the file does not name: 151 reactions and 177 genes.
The model file names no subsystems; reactions are grouped by the subsystem or pathway that their identifiers have in BiGG, VMH, KEGG or MetaCyc, so a group may be only a fragment of its pathway.

1. 2  hydroxymethyl phenol transport inout via proton symport
   H+ [extracellular space] + 2 Hydroxymethyl phenol [extracellular space] <-> H+ [cytosol] + 2 Hydroxymethyl phenol [cytosol]

2. 2 Phosphoglycolate transport inout via proton symport
   H+ [extracellular space] + 2-Phosphoglycolate [extracellular space] <-> 2-Phosphoglycolate [cytosol] + H+ [cytosol]

3. N-Acetyl-D-glucosamine transport via PEP:Pyr PTS
   Phosphoenolpyruvate [cytosol] + N-Acetyl-D-glucosamine [extracellular space] -> N-Acetyl-D-glucosamine 6-phosphate [cytosol] + Pyruvate [cytosol]
   Genes: (WP_006763311.1 and WP_040144800.1) or (WP_006763311.1 and WP_040144800.1 and WP_069241770.1)

4. Adenosine transport in via proton symport
   Adenosine [extracellular space] + H+ [extracellular space] -> Adenosine [cytosol] + H+ [cytosol]
   Genes: WP_069241236.1

5. L-alanine transport via ABC system
   ATP [cytosol] + H2O [cytosol] + L-Alanine [extracellular space] -> ADP [cytosol] + L-Alanine [cytosol] + H+ [cytosol] + Phosphate [cytosol]
   Genes: (WP_012492822.1 and WP_040141511.1 and WP_040142752.1 and WP_069240929.1) or (WP_040140689.1 and WP_040140691.1 and WP_069242170.1 and WP_069243253.1)

6. L-arabinose transport via ABC system, EC 3.6.3.17
   ATP [cytosol] + H2O [cytosol] + L-Arabinose [extracellular space] -> ADP [cytosol] + L-Arabinose [cytosol] + H+ [cytosol] + Phosphate [cytosol]
   Genes: WP_069243151.1 or (WP_040143374.1 and WP_059547855.1 and WP_069240961.1)

7. L-arabinose transport via proton symport
   L-Arabinose [extracellular space] + H+ [extracellular space] <-> L-Arabinose [cytosol] + H+ [cytosol]
   Genes: WP_040138699.1

8. Arbutin transport via PEPPyr PTS
   Phosphoenolpyruvate [cytosol] + Arbutin [extracellular space] -> Arbutin 6-phosphate [cytosol] + Pyruvate [cytosol]
   Genes: WP_006763311.1 and WP_040144800.1

9. L-aspartate transport via ABC system, EC 3.6.3.21
   ATP [cytosol] + H2O [cytosol] + L-Aspartate [extracellular space] -> ADP [cytosol] + L-Aspartate [cytosol] + H+ [cytosol] + Phosphate [cytosol]
   Genes: WP_040143411.1 and WP_040143413.1 and WP_040143414.1

10. L aspartate reversible transport via proton symport
   L-Aspartate [extracellular space] + H+ [extracellular space] <-> L-Aspartate [cytosol] + H+ [cytosol]
   Genes: WP_069242517.1

11. Beta Alanine transport in via proton symport
   Beta-Alanine [extracellular space] + H+ [extracellular space] -> Beta-Alanine [cytosol] + H+ [cytosol]
   Genes: WP_040144779.1

12. Butanesulfonate transport via ABC system
   ATP [cytosol] + H2O [cytosol] + Butanesulfonate [extracellular space] -> ADP [cytosol] + H+ [cytosol] + Phosphate [cytosol] + Butanesulfonate [cytosol]
   Genes: WP_040140296.1 and WP_144245414.1

13. Cadmium transport out via ABC system, EC 3.6.3.46
   ATP [cytosol] + Cadmium [cytosol] + H2O [cytosol] -> ADP [cytosol] + H+ [cytosol] + Phosphate [cytosol] + Cadmium [extracellular space]
   Genes: WP_069243530.1

14. Cellobiose transport via ATP transporter
   ATP [cytosol] + H2O [cytosol] + Cellobiose [extracellular space] -> ADP [cytosol] + H+ [cytosol] + Phosphate [cytosol] + Cellobiose [cytosol]
   Genes: WP_040144521.1

15. Choline transport via ABC system
   ATP [cytosol] + H2O [cytosol] + Choline [extracellular space] -> ADP [cytosol] + Choline [cytosol] + H+ [cytosol] + Phosphate [cytosol]
   Genes: WP_156789127.1 or (WP_040138640.1 and WP_069243305.1 and WP_069243306.1 and WP_069243307.1)

16. Choline sulfate transport in via ABC system
   ATP [cytosol] + H2O [cytosol] + Choline sulfate [extracellular space] -> ADP [cytosol] + H+ [cytosol] + Phosphate [cytosol] + Choline sulfate [cytosol]
   Genes: WP_156789127.1

17. Citrate transport via acetate antiport
   Acetate [cytosol] + Citrate [extracellular space] -> Citrate [cytosol] + Acetate [extracellular space]
   Genes: WP_040138752.1

18. L-carnitine transport via ABC system
   ATP [cytosol] + H2O [cytosol] + L-Carnitine [extracellular space] -> ADP [cytosol] + L-Carnitine [cytosol] + H+ [cytosol] + Phosphate [cytosol]
   Genes: WP_156789127.1

19. Chromate transport out via proton antiport
   H+ [extracellular space] + Chromate [cytosol] -> H+ [cytosol] + Chromate [extracellular space]
   Genes: WP_069241680.1

20. Cytosine transport in via proton symport
   Cytosine [extracellular space] + H+ [extracellular space] -> Cytosine [cytosol] + H+ [cytosol]
   Genes: WP_069241236.1

21. Crotonobetaine transport in via ABC system
   ATP [cytosol] + H2O [cytosol] + Crotonobetaine [extracellular space] -> ADP [cytosol] + Crotonobetaine [cytosol] + H+ [cytosol] + Phosphate [cytosol]
   Genes: WP_156789127.1

22. Copper export via ATPase, EC 3.6.3.4
   ATP [cytosol] + Cu2+ [cytosol] + H2O [cytosol] -> ADP [cytosol] + H+ [cytosol] + Phosphate [cytosol] + Cu2+ [extracellular space]
   Genes: WP_040140658.1 or WP_083253105.1

23. Diacetyl transport out via proton antiport
   H+ [extracellular space] + Diacetyl [cytosol] -> H+ [cytosol] + Diacetyl [extracellular space]

24. D-alanine transport via proton symport
   D-Alanine [extracellular space] + H+ [extracellular space] <-> D-Alanine [cytosol] + H+ [cytosol]
   Genes: WP_069240812.1 or WP_069241550.1 or WP_069243432.1

25. Dodecanoate transport via proton symport
   Dodecanoate (n-C12:0) [periplasm] + H+ [periplasm] -> Dodecanoate (n-C12:0) [cytosol] + H+ [cytosol]
   Genes: WP_038571663.1

26. Dipeptide transport via ABC system  cgly
   ATP [cytosol] + H2O [cytosol] + Cys-Gly [extracellular space] -> ADP [cytosol] + Cys-Gly [cytosol] + H+ [cytosol] + Phosphate [cytosol]
   Genes: WP_040144519.1 and WP_040144520.1 and WP_069243080.1

27. D-serine transport via proton symport
   H+ [extracellular space] + D-Serine [extracellular space] <-> H+ [cytosol] + D-Serine [cytosol]
   Genes: WP_069241550.1

28. 1-deoxy-d-xyluose transport
   1-deoxy-D-xylulose [extracellular space] <-> 1-deoxy-D-xylulose [periplasm]

29. Ethanesulfonate transport via ABC system
   ATP [cytosol] + H2O [cytosol] + Ethanesulfonate [extracellular space] -> ADP [cytosol] + H+ [cytosol] + Phosphate [cytosol] + Ethanesulfonate [cytosol]
   Genes: WP_040140296.1 and WP_144245414.1

30. Iron (II) transport via ABC system
   ATP [cytosol] + H2O [cytosol] + Fe2+ [extracellular space] -> ADP [cytosol] + Fe2+ [cytosol] + H+ [cytosol] + Phosphate [cytosol]
   Genes: WP_040143260.1 or WP_040143341.1 or WP_083253046.1 or (WP_059543732.1 and WP_059546770.1)

31. Iron (III) transport via ABC system, EC 3.6.3.30
   ATP [cytosol] + H2O [cytosol] + Fe3+ [extracellular space] -> ADP [cytosol] + Fe3+ [cytosol] + H+ [cytosol] + Phosphate [cytosol]
   Genes: WP_083253046.1

32. Ferric iron uptake, plasma membrane
   Fe3+ [extracellular space] -> Fe3+ [cytosol]
   Genes: WP_040144643.1

33. Iron  III  dicitrate transport via ABC system
   ATP [cytosol] + H2O [cytosol] + 2 Citrate [extracellular space] + Fe3+ [extracellular space] -> ADP [cytosol] + 2 Citrate [cytosol] + Fe3+ [cytosol] + H+ [cytosol] + Phosphate [cytosol]
   Genes: WP_069241702.1

34. D-fructose transport via PEP:Pyr PTS
   Phosphoenolpyruvate [cytosol] + D-Fructose [extracellular space] -> D-Fructose 1-phosphate [cytosol] + Pyruvate [cytosol]
   Genes: WP_040142010.1 or WP_040142065.1 or (WP_006763311.1 and WP_040144800.1) or (WP_006763311.1 and WP_040142010.1 and WP_040144800.1)

35. Fumarate reversible transport via symport
   Fumarate [extracellular space] + H+ [extracellular space] <-> Fumarate [cytosol] + H+ [cytosol]
   Genes: WP_069242517.1

36. D-galactose transport via ABC system, EC 3.6.3.17
   ATP [cytosol] + H2O [cytosol] + D-Galactose [extracellular space] -> ADP [cytosol] + D-Galactose [cytosol] + H+ [cytosol] + Phosphate [cytosol]
   Genes: WP_040141706.1 or WP_040143984.1 or (WP_040143984.1 and WP_069241294.1)

37. D-galactonate transport via proton symport, reversible
   D-Galactonate [extracellular space] + H+ [extracellular space] <-> D-Galactonate [cytosol] + H+ [cytosol]
   Genes: WP_040138728.1 or WP_040140926.1

38. Galactarate transport in via proton symport
   H+ [extracellular space] + D Galactarate [extracellular space] -> H+ [cytosol] + D Galactarate [cytosol]
   Genes: WP_040142968.1

39. Galactomannan transport via ABC system
   ATP [cytosol] + H2O [cytosol] + Galactomannan(n=4 repeat units mannose, alpha-1,4 man) [extracellular space] -> ADP [cytosol] + H+ [cytosol] + Phosphate [cytosol] + Galactomannan(n=4 repeat units mannose, alpha-1,4 man) [cytosol]
   Genes: WP_038571956.1 and WP_040144521.1

40. Galactomannan transport via ABC system
   ATP [cytosol] + H2O [cytosol] + Galactomannan(n=6 repeat units mannose, alpha-1,4 man) [extracellular space] -> ADP [cytosol] + H+ [cytosol] + Phosphate [cytosol] + Galactomannan(n=6 repeat units mannose, alpha-1,4 man) [cytosol]
   Genes: WP_038571956.1 and WP_040144521.1

41. D galactose transport in via proton symport
   D-Galactose [extracellular space] + H+ [extracellular space] -> D-Galactose [cytosol] + H+ [cytosol]
   Genes: WP_040138699.1 or WP_069241408.1 or WP_069242231.1

42. Galactitol transport via PEP:Pyr PTS
   Phosphoenolpyruvate [cytosol] + Galactitol [extracellular space] -> Galactitol 1-phosphate [cytosol] + Pyruvate [cytosol]
   Genes: WP_006763311.1 and WP_040144800.1

43. D-galacturonate transport via proton symport, reversible
   D-Galacturonate [extracellular space] + H+ [extracellular space] <-> D-Galacturonate [cytosol] + H+ [cytosol]
   Genes: WP_040139632.1 or WP_059545001.1 or WP_069243472.1

44. D-glucosamine transport via PEP:Pyr PTS
   Phosphoenolpyruvate [cytosol] + D-Glucosamine [extracellular space] -> D-Glucosamine 6-phosphate [cytosol] + Pyruvate [cytosol]
   Genes: (WP_006763311.1 and WP_040144800.1) or (WP_006763311.1 and WP_040142137.1 and WP_040144800.1)

45. Gamma butyrobetaine transport in via ABC system
   ATP [cytosol] + H2O [cytosol] + Gamma-butyrobetaine [extracellular space] -> ADP [cytosol] + Gamma-butyrobetaine [cytosol] + H+ [cytosol] + Phosphate [cytosol]
   Genes: WP_156789127.1

46. D-glucose transport via ABC system, EC 3.6.3.17
   ATP [cytosol] + H2O [cytosol] + D-Glucose [extracellular space] -> ADP [cytosol] + D-Glucose [cytosol] + H+ [cytosol] + Phosphate [cytosol]
   Genes: WP_040141706.1 or (WP_069243150.1 and WP_069243547.1)

47. Glucomannan transport via ABC system
   ATP [cytosol] + H2O [cytosol] + Glucomannan (n=4 repeat units, glc beta-1,4 man) [extracellular space] -> ADP [cytosol] + H+ [cytosol] + Phosphate [cytosol] + Glucomannan (n=4 repeat units, glc beta-1,4 man) [cytosol]
   Genes: WP_038571956.1 and WP_040144521.1

48. Glucomannan transport via ABC system
   ATP [cytosol] + H2O [cytosol] + Glucomannan (n=6 repeat units, glc beta-1,4 man) [extracellular space] -> ADP [cytosol] + H+ [cytosol] + Phosphate [cytosol] + Glucomannan (n=6 repeat units, glc beta-1,4 man) [cytosol]
   Genes: WP_038571956.1 and WP_040144521.1

49. D-glucose transport via PEP:Pyr PTS
   Phosphoenolpyruvate [cytosol] + D-Glucose [extracellular space] -> D-Glucose 6-phosphate [cytosol] + Pyruvate [cytosol]
   Genes: (WP_006763311.1 and WP_040144800.1) or (WP_006763311.1 and WP_040142137.1 and WP_040144800.1)

50. D-glucuronate transport via proton symport, reversible
   D-Glucuronate [extracellular space] + H+ [extracellular space] <-> D-Glucuronate [cytosol] + H+ [cytosol]
   Genes: WP_040139632.1 or WP_059545001.1 or WP_069243472.1

51. L-glutamine transport via ABC system, EC 3.6.3.21
   ATP [cytosol] + H2O [cytosol] + L-Glutamine [extracellular space] -> ADP [cytosol] + L-Glutamine [cytosol] + H+ [cytosol] + Phosphate [cytosol]
   Genes: WP_069242401.1 or (WP_038571993.1 and WP_083253075.1) or (WP_040139569.1 and WP_069242830.1 and WP_069242831.1) or (WP_038571993.1 and WP_040144943.1 and WP_069241373.1 and WP_083253075.1)

52. L-glutamate transport via ABC system, EC 3.6.3.21
   ATP [cytosol] + H2O [cytosol] + L-Glutamate [extracellular space] -> ADP [cytosol] + L-Glutamate [cytosol] + H+ [cytosol] + Phosphate [cytosol]
   Genes: (WP_038571993.1 and WP_083253075.1) or (WP_040143411.1 and WP_040143413.1 and WP_040143414.1)

53. L glutamate transport via proton symport  reversible
   L-Glutamate [extracellular space] + H+ [extracellular space] <-> L-Glutamate [cytosol] + H+ [cytosol]
   Genes: WP_038572330.1 or WP_069242517.1

54. Glucan transport via ATP transporter
   ATP [cytosol] + H2O [cytosol] + Beta-1,3/1,4-glucan (Barley, n=6, Glc beta1->3,4 Glc) [extracellular space] -> ADP [cytosol] + H+ [cytosol] + Phosphate [cytosol] + Beta-1,3/1,4-glucan (Barley, n=6, Glc beta1->3,4 Glc) [cytosol]

55. Glucan transport via ATP transporter
   ATP [cytosol] + H2O [cytosol] + Beta-1,3/1,4-glucan (Barley, n=4, Glc beta1->3,4 Glc) [extracellular space] -> ADP [cytosol] + H+ [cytosol] + Phosphate [cytosol] + Beta-1,3/1,4-glucan (Barley, n=4, Glc beta1->3,4 Glc) [cytosol]

56. Na+/glutamate symport
   L-Glutamate [extracellular space] + Sodium [extracellular space] -> L-Glutamate [cytosol] + Sodium [cytosol]
   Genes: WP_038572330.1

57. Glycine transport via ABC system
   ATP [cytosol] + H2O [cytosol] + Glycine [periplasm] -> ADP [cytosol] + Glycine [cytosol] + H+ [cytosol] + Phosphate [cytosol]
   Genes: WP_040142748.1 and WP_040143978.1 and WP_069241052.1

58. Glycine betaine transport via ABC system
   ATP [cytosol] + H2O [cytosol] + Glycine betaine [extracellular space] -> ADP [cytosol] + Glycine betaine [cytosol] + H+ [cytosol] + Phosphate [cytosol]
   Genes: WP_040141358.1 or WP_156789127.1 or (WP_040138664.1 and WP_040140802.1) or (WP_040138640.1 and WP_069243305.1 and WP_069243306.1 and WP_069243307.1)

59. Sn-Glycerol 3-phosphate transport via ABC system, EC 3.6.3.20
   ATP [cytosol] + H2O [cytosol] + Glycerol 3-phosphate [extracellular space] -> ADP [cytosol] + Glycerol 3-phosphate [cytosol] + H+ [cytosol] + Phosphate [cytosol]
   Genes: WP_040141704.1 or WP_069241404.1 or (WP_059548491.1 and WP_069241404.1 and WP_069241698.1) or (WP_040143082.1 and WP_040143083.1 and WP_040143084.1 and WP_040143086.1)

60. Glycerol transport via uniport (facilitated diffusion)
   Glycerol [extracellular space] -> Glycerol [cytosol]
   Genes: WP_040141841.1

61. Hexadecanoate transport via proton symport
   H+ [periplasm] + Hexadecanoate (n-C16:0) [periplasm] -> H+ [cytosol] + Hexadecanoate (n-C16:0) [cytosol]
   Genes: WP_038571655.1

62. Hexanesulfonate transport via ABC system
   ATP [cytosol] + H2O [cytosol] + Hexanesulfonate [extracellular space] -> ADP [cytosol] + H+ [cytosol] + Phosphate [cytosol] + Hexanesulfonate [cytosol]
   Genes: WP_040140296.1 and WP_144245414.1

63. L-histidine transport via ABC system, EC 3.6.3.21
   ATP [cytosol] + H2O [cytosol] + L-Histidine [extracellular space] -> ADP [cytosol] + H+ [cytosol] + L-Histidine [cytosol] + Phosphate [cytosol]
   Genes: WP_040139243.1 and WP_040141364.1 and WP_040141366.1 and WP_069242724.1

64. L histidine reversible transport via proton symport
   H+ [extracellular space] + L-Histidine [extracellular space] <-> H+ [cytosol] + L-Histidine [cytosol]
   Genes: WP_040139762.1 or WP_069241550.1

65. Ydroxyphenylacetate transport in via proton symporter
   H+ [extracellular space] + 4-Hydroxyphenylacetate [extracellular space] <-> H+ [cytosol] + 4-Hydroxyphenylacetate [cytosol]
   Genes: WP_040141380.1

66. Hydroquinone transport inout via proton symport
   H+ [extracellular space] + Hydroquinone [extracellular space] <-> H+ [cytosol] + Hydroquinone [cytosol]

67. L-isoleucine transport via ABC system
   ATP [cytosol] + H2O [cytosol] + L-Isoleucine [extracellular space] -> ADP [cytosol] + H+ [cytosol] + L-Isoleucine [cytosol] + Phosphate [cytosol]
   Genes: (WP_012492822.1 and WP_040141511.1 and WP_040142752.1 and WP_069240929.1) or (WP_040140689.1 and WP_040140691.1 and WP_069242170.1 and WP_069243253.1)

68. L isoleucine reversible transport via proton symport
   H+ [extracellular space] + L-Isoleucine [extracellular space] <-> H+ [cytosol] + L-Isoleucine [cytosol]
   Genes: WP_040143736.1 or (WP_038570119.1 and WP_038570122.1)

69. Inosine transport in via proton symport
   H+ [extracellular space] + Inosine [extracellular space] -> H+ [cytosol] + Inosine [cytosol]
   Genes: WP_069241236.1

70. Inositol transport in via ABC transport
   ATP [cytosol] + H2O [cytosol] + Myo-Inositol [extracellular space] -> ADP [cytosol] + H+ [cytosol] + Myo-Inositol [cytosol] + Phosphate [cytosol]
   Genes: WP_040139690.1

71. Isethionate transport via ABC system
   ATP [cytosol] + H2O [cytosol] + Isethionate [extracellular space] -> ADP [cytosol] + H+ [cytosol] + Phosphate [cytosol] + Isethionate [cytosol]
   Genes: WP_040140296.1 and WP_144245414.1

72. Potassium ABC transporter, EC 3.6.3.12
   ATP [cytosol] + H2O [cytosol] + Potassium [extracellular space] -> ADP [cytosol] + H+ [cytosol] + Potassium [cytosol] + Phosphate [cytosol]
   Genes: WP_040144706.1 or (WP_040144704.1 and WP_040144706.1 and WP_069241592.1)

73. Lactose transport via ABC system (import)
   ATP [cytosol] + H2O [cytosol] + Lactose [extracellular space] -> ADP [cytosol] + H+ [cytosol] + Lactose [cytosol] + Phosphate [cytosol]
   Genes: WP_059548491.1

74. Cysteate transport via ABC system
   ATP [cytosol] + H2O [cytosol] + L-Cysteate [extracellular space] -> ADP [cytosol] + H+ [cytosol] + Phosphate [cytosol] + L-Cysteate [cytosol]
   Genes: WP_040140296.1 and WP_144245414.1

75. L-leucine transport via ABC system
   ATP [cytosol] + H2O [cytosol] + L-Leucine [extracellular space] -> ADP [cytosol] + H+ [cytosol] + L-Leucine [cytosol] + Phosphate [cytosol]
   Genes: (WP_012492822.1 and WP_040141511.1 and WP_040142752.1 and WP_069240929.1) or (WP_040140689.1 and WP_040140691.1 and WP_040142930.1 and WP_069243253.1) or (WP_040140689.1 and WP_040140691.1 and WP_069242170.1 and WP_069243253.1)

76. L leucine reversible transport via proton symport
   H+ [extracellular space] + L-Leucine [extracellular space] <-> H+ [cytosol] + L-Leucine [cytosol]
   Genes: WP_040143736.1 or (WP_038570119.1 and WP_038570122.1)

77. L LACt3
   L-Lactate [cytosol] + H+ [extracellular space] -> H+ [cytosol] + L-Lactate [extracellular space]
   Genes: WP_069242236.1

78. Laminoribiose transport via ABC-transporter
   ATP [cytosol] + H2O [cytosol] + Laminaribiose [extracellular space] -> ADP [cytosol] + H+ [cytosol] + Phosphate [cytosol] + Laminaribiose [cytosol]
   Genes: WP_040141706.1 or WP_040144521.1

79. L lysine transport out via proton antiport reversible
   L-Lysine [cytosol] + H+ [extracellular space] -> H+ [cytosol] + L-Lysine [extracellular space]
   Genes: WP_040139225.1

80. L malate reversible transport via proton symport
   H+ [extracellular space] + L-Malate [extracellular space] <-> H+ [cytosol] + L-Malate [cytosol]
   Genes: WP_040138752.1 or WP_069242517.1

81. Maltose transport via ABC system, EC 3.6.3.19
   ATP [cytosol] + H2O [cytosol] + Maltose [extracellular space] -> ADP [cytosol] + H+ [cytosol] + Maltose [cytosol] + Phosphate [cytosol]
   Genes: WP_040141706.1 or WP_059547928.1 or WP_069241404.1 or WP_069243150.1 or WP_069243151.1 or (WP_069243150.1 and WP_069243547.1)

82. MALTHPabc
   ATP [cytosol] + H2O [cytosol] + Maltoheptaose [extracellular space] -> ADP [cytosol] + H+ [cytosol] + Maltoheptaose [cytosol] + Phosphate [cytosol]
   Genes: WP_069243150.1 and WP_069243547.1

83. Maltohexaose transport via ABC system
   ATP [cytosol] + H2O [cytosol] + Maltohexaose [extracellular space] -> ADP [cytosol] + H+ [cytosol] + Maltohexaose [cytosol] + Phosphate [cytosol]
   Genes: WP_059547928.1

84. Maltose transport via PEP:Pyr PTS
   Phosphoenolpyruvate [cytosol] + Maltose [extracellular space] -> Maltose 6'-phosphate [cytosol] + Pyruvate [cytosol]
   Genes: WP_006763311.1 and WP_040144800.1

85. Maltotriose transport via ABC system, EC 3.6.3
   ATP [cytosol] + H2O [cytosol] + Maltotriose [extracellular space] -> ADP [cytosol] + H+ [cytosol] + Maltotriose [cytosol] + Phosphate [cytosol]
   Genes: WP_040141706.1 or WP_059547928.1 or WP_069243151.1

86. D-mannose transport via PEP:Pyr PTS
   Phosphoenolpyruvate [cytosol] + D-Mannose [extracellular space] -> D-Mannose 6-phosphate [cytosol] + Pyruvate [cytosol]
   Genes: (WP_006763311.1 and WP_040144800.1) or (WP_006763311.1 and WP_040142137.1 and WP_040144800.1)

87. Mannotetraose transport via ABC transporter
   ATP [cytosol] + H2O [cytosol] + Mannotetraose [extracellular space] -> ADP [cytosol] + H+ [cytosol] + Phosphate [cytosol] + Mannotetraose [cytosol]

88. Melibiose transport via ABC system (import)
   ATP [cytosol] + H2O [cytosol] + Melibiose [extracellular space] -> ADP [cytosol] + H+ [cytosol] + Melibiose [cytosol] + Phosphate [cytosol]
   Genes: WP_040141706.1

89. L-methionine transport via ABC system
   ATP [cytosol] + H2O [cytosol] + L-Methionine [extracellular space] -> ADP [cytosol] + H+ [cytosol] + L-Methionine [cytosol] + Phosphate [cytosol]
   Genes: WP_038571999.1 or (WP_040138748.1 and WP_040143704.1) or (WP_040142089.1 and WP_040143704.1 and WP_040144905.1)

90. L methionine S oxide transport via ABC system
   ATP [cytosol] + H2O [cytosol] + L Methionine S oxide [extracellular space] -> ADP [cytosol] + H+ [cytosol] + Phosphate [cytosol] + L Methionine S oxide [cytosol]
   Genes: WP_038571999.1 or (WP_040138748.1 and WP_040143704.1)

91. L methionine R oxide transport via ABC system
   ATP [cytosol] + H2O [cytosol] + L methionine R oxide [extracellular space] -> ADP [cytosol] + H+ [cytosol] + Phosphate [cytosol] + L methionine R oxide [cytosol]
   Genes: WP_038571999.1 or (WP_040138748.1 and WP_040143704.1)

92. Magnesium transport in/out via permease (no H+)
   Magnesium [extracellular space] -> Magnesium [cytosol]
   Genes: WP_040139791.1 or WP_040144218.1 or WP_059545400.1

93. Manganese transport via ABC system, EC 3.6.3.35
   ATP [cytosol] + H2O [cytosol] + Mn2+ [extracellular space] -> ADP [cytosol] + H+ [cytosol] + Mn2+ [cytosol] + Phosphate [cytosol]
   Genes: WP_040141717.1 or WP_069240782.1

94. Mannitol transport via PEP:Pyr PTS
   Phosphoenolpyruvate [cytosol] + D-Mannitol [extracellular space] -> D-Mannitol 1-phosphate [cytosol] + Pyruvate [cytosol]
   Genes: WP_006763311.1 and WP_040144800.1

95. Manganese transport in via proton symport
   H+ [extracellular space] + Mn2+ [extracellular space] -> H+ [cytosol] + Mn2+ [cytosol]
   Genes: WP_040140152.1 or WP_040140218.1 or WP_040140463.1 or WP_059545251.1

96. Molybdate transport via ABC system, EC 3.6.3.29
   ATP [cytosol] + H2O [cytosol] + Molybdate [extracellular space] -> ADP [cytosol] + H+ [cytosol] + Molybdate [cytosol] + Phosphate [cytosol]
   Genes: WP_040143685.1 or WP_069242730.1 or (WP_040139348.1 and WP_040141002.1) or (WP_040139348.1 and WP_069242730.1) or (WP_040141002.1 and WP_069242730.1) or (WP_069242730.1 and WP_069242731.1) or (WP_040139348.1 and WP_040141002.1 and WP_040143685.1) or (WP_040139348.1 and WP_040141002.1 and WP_069242730.1) or (WP_040139348.1 and WP_069242730.1 and WP_069242731.1) or (WP_040141002.1 and WP_069242730.1 and WP_069242731.1) or (WP_040139348.1 and WP_040141002.1 and WP_069242730.1 and WP_069242731.1)

97. Methanesulfonate transport via ABC system
   ATP [cytosol] + H2O [cytosol] + Methanesulfonate [extracellular space] -> ADP [cytosol] + H+ [cytosol] + Methanesulfonate [cytosol] + Phosphate [cytosol]
   Genes: WP_040140296.1 and WP_144245414.1

98. Nickel transport via ABC system, EC 3.6.3.24
   ATP [cytosol] + H2O [cytosol] + Nickel [extracellular space] -> ADP [cytosol] + H+ [cytosol] + Nickel [cytosol] + Phosphate [cytosol]
   Genes: WP_040142197.1 or WP_069241391.1

99. Nitrate transport in via proton symport
   H+ [extracellular space] + Nitrate [extracellular space] -> H+ [cytosol] + Nitrate [cytosol]
   Genes: WP_040144618.1

100. O-antigen unit (O5) translocase
   H+ [periplasm] + Undecaprenyl diphosphate galactose-rhamnose-mannose-abequose-acetyl [cytosol] -> H+ [cytosol] + Undecaprenyl diphosphate galactose-rhamnose-mannose-abequose-acetyl [periplasm]

101. O-antigen unit (O5) translocase
   Undecaprenyl diphosphate galactose-rhamnose-mannose-abequose-acetyl [periplasm] -> Undecaprenyl diphosphate galactose-rhamnose-mannose-abequose-acetyl [extracellular space]

102. Octadecanoate transport via proton symport
   H+ [periplasm] + Octadecanoate (n-C18:0) [periplasm] -> H+ [cytosol] + Octadecanoate (n-C18:0) [cytosol]
   Genes: WP_059545481.1

103. Octadecenoate transport via proton symport
   H+ [periplasm] + Octadecenoate (n-C18:1) [periplasm] -> H+ [cytosol] + Octadecenoate (n-C18:1) [cytosol]
   Genes: WP_059545481.1

104. Pdima translocase
   Phthiocerol dimycocerosate A (Mtb) [cytosol] -> Phthiocerol dimycocerosate A (Mtb) [extracellular space]

105. L phenylalanine reversible transport via proton symport
   H+ [extracellular space] + L-Phenylalanine [extracellular space] <-> H+ [cytosol] + L-Phenylalanine [cytosol]
   Genes: WP_040139762.1

106. Phosphate transport via ABC system, EC 3.6.3.27
   ATP [cytosol] + H2O [cytosol] + Phosphate [extracellular space] -> ADP [cytosol] + H+ [cytosol] + 2 Phosphate [cytosol]
   Genes: WP_040143909.1 and WP_040143910.1 and WP_040143911.1 and WP_040143912.1

107. L-proline transport via ABC system
   ATP [cytosol] + H2O [cytosol] + L-Proline [extracellular space] -> ADP [cytosol] + H+ [cytosol] + Phosphate [cytosol] + L-Proline [cytosol]
   Genes: (WP_040138664.1 and WP_040140802.1) or (WP_040138664.1 and WP_080294449.1)

108. Putrescine transport via ABC system, EC 3.6.3.31
   ATP [cytosol] + H2O [cytosol] + Putrescine [extracellular space] -> ADP [cytosol] + H+ [cytosol] + Phosphate [cytosol] + Putrescine [cytosol]
   Genes: WP_069242636.1 or (WP_069241168.1 and WP_069242636.1) or (WP_069242635.1 and WP_069242636.1) or (WP_069241170.1 and WP_069242635.1 and WP_069242636.1) or (WP_040142359.1 and WP_040144241.1 and WP_040144818.1 and WP_069241425.1)

109. Agmatine/putrescine antiporter (periplasm)
   Putrescine [cytosol] + Agmatine [periplasm] <-> Agmatine [cytosol] + Putrescine [periplasm]
   Genes: WP_040139762.1 or WP_069241550.1

110. QUINtex
   Quinate [extracellular space] <-> Quinate [periplasm]
   Genes: WP_059544368.1

111. L-rhamnose transport (ATP-dependent)
   ATP [cytosol] + H2O [cytosol] + L-Rhamnose [extracellular space] -> ADP [cytosol] + H+ [cytosol] + Phosphate [cytosol] + L-Rhamnose [cytosol]
   Genes: WP_040140089.1 and WP_040144519.1

112. Nicotinamide riboside transport into periplasm
   N Ribosylnicotinamide C11H15N2O5 [extracellular space] -> N Ribosylnicotinamide C11H15N2O5 [periplasm]

113. Nicotinamide riboside transport
   N Ribosylnicotinamide C11H15N2O5 [periplasm] -> N Ribosylnicotinamide C11H15N2O5 [cytosol]
   Genes: WP_069242656.1

114. Ferredoxin:NAD oxidoreductase ( 2 protons traslocation)
   3 H+ [cytosol] + NAD+ [cytosol] + Ferredoxin (reduced form 4:2) [cytosol] -> NADH [cytosol] + 2 H+ [extracellular space] + Ferredoxin (oxidized form 4:2) [cytosol]
   Genes: WP_069241605.1

115. Salicin transport via PEP:Pyr PTS
   Phosphoenolpyruvate [cytosol] + Salicin [extracellular space] -> Pyruvate [cytosol] + Salicin 6-phosphate [cytosol]
   Genes: WP_006763311.1 and WP_040144800.1

116. L-serine transport via ABC system (periplasm)
   ATP [cytosol] + H2O [cytosol] + L-Serine [periplasm] -> ADP [cytosol] + H+ [cytosol] + Phosphate [cytosol] + L-Serine [cytosol]
   Genes: WP_040142748.1 and WP_040143978.1 and WP_069241052.1

117. SKMt2
   H+ [extracellular space] + Shikimate [extracellular space] <-> H+ [cytosol] + Shikimate [cytosol]
   Genes: WP_069241085.1

118. Spermidine transport via ABC system, EC 3.6.3.31
   ATP [cytosol] + H2O [cytosol] + Spermidine [extracellular space] -> ADP [cytosol] + H+ [cytosol] + Phosphate [cytosol] + Spermidine [cytosol]
   Genes: WP_069242636.1 or (WP_069241168.1 and WP_069242636.1) or (WP_069242635.1 and WP_069242636.1) or (WP_069241170.1 and WP_069242635.1 and WP_069242636.1) or (WP_069241405.1 and WP_069242636.1 and WP_069243036.1)

119. Sulfur diffusion
   Sulfur [extracellular space] <-> Sulfur [cytosol]
   Genes: none (spontaneous)

120. Sucrose transport via PEP:Pyr PTS
   Phosphoenolpyruvate [cytosol] + Sucrose [extracellular space] -> Pyruvate [cytosol] + Sucrose 6-phosphate [cytosol]
   Genes: WP_006763311.1 and WP_040144800.1

121. Sucrose ABC transporter (periplasm)
   ATP [cytosol] + H2O [cytosol] + Sucrose [periplasm] -> ADP [cytosol] + H+ [cytosol] + Phosphate [cytosol] + Sucrose [cytosol]
   Genes: WP_069241404.1

122. Sulfoacetate transport via ABC system
   ATP [cytosol] + H2O [cytosol] + Sulfoacetate [extracellular space] -> ADP [cytosol] + H+ [cytosol] + Phosphate [cytosol] + Sulfoacetate [cytosol]
   Genes: WP_040140296.1 and WP_144245414.1

123. Sulfate transport via ABC system, EC 3.6.3.25
   ATP [cytosol] + H2O [cytosol] + Sulfate [extracellular space] -> ADP [cytosol] + H+ [cytosol] + Phosphate [cytosol] + Sulfate [cytosol]
   Genes: WP_069242730.1 or WP_083253097.1 or (WP_040139348.1 and WP_069242730.1) or (WP_040141002.1 and WP_069242730.1) or (WP_040144141.1 and WP_069241405.1) or (WP_069241167.1 and WP_069241168.1) or (WP_069242730.1 and WP_069242731.1) or (WP_040139348.1 and WP_040141002.1 and WP_069242730.1) or (WP_040139348.1 and WP_069242730.1 and WP_069242731.1) or (WP_040141002.1 and WP_069242730.1 and WP_069242731.1) or (WP_040144138.1 and WP_040144141.1 and WP_069241405.1) or (WP_040139348.1 and WP_040141002.1 and WP_069242730.1 and WP_069242731.1)

124. Tartrate/succinate antiporter
   Succinate [cytosol] + L-tartrate [extracellular space] <-> L-tartrate [cytosol] + Succinate [extracellular space]
   Genes: WP_040139513.1

125. Taurine transport via ABC system, EC 3.6.3.36
   ATP [cytosol] + H2O [cytosol] + Taurine [extracellular space] -> ADP [cytosol] + H+ [cytosol] + Phosphate [cytosol] + Taurine [cytosol]
   Genes: (WP_040140296.1 and WP_059544688.1) or (WP_040140296.1 and WP_144245414.1)

126. Thiamine transport via ABC system
   ATP [cytosol] + H2O [cytosol] + Thiamin [extracellular space] -> ADP [cytosol] + H+ [cytosol] + Phosphate [cytosol] + Thiamin [cytosol]
   Genes: WP_059544716.1

127. Trehalose  transport via ABC system
   ATP [cytosol] + H2O [cytosol] + Trehalose [extracellular space] -> ADP [cytosol] + H+ [cytosol] + Phosphate [cytosol] + Trehalose [cytosol]
   Genes: WP_069243151.1 or (WP_069243150.1 and WP_069243547.1)

128. Trehalose transport via PEP:Pyr PTS, EC 2.7.1.69
   Phosphoenolpyruvate [cytosol] + Trehalose [extracellular space] -> Pyruvate [cytosol] + Alpha,alpha'-Trehalose 6-phosphate [cytosol]
   Genes: WP_006763311.1 and WP_040144800.1

129. L tryptophan reversible transport via proton symport
   H+ [extracellular space] + L-Tryptophan [extracellular space] <-> H+ [cytosol] + L-Tryptophan [cytosol]
   Genes: WP_040139762.1

130. Thiosulfate transport via ABC system, EC 3.6.3.25
   ATP [cytosol] + H2O [cytosol] + Thiosulfate [extracellular space] -> ADP [cytosol] + H+ [cytosol] + Phosphate [cytosol] + Thiosulfate [cytosol]
   Genes: WP_069242730.1 or WP_083253097.1 or (WP_040139348.1 and WP_069242730.1) or (WP_040141002.1 and WP_069242730.1) or (WP_040144141.1 and WP_069241405.1) or (WP_069241167.1 and WP_069241168.1) or (WP_069242730.1 and WP_069242731.1) or (WP_040139348.1 and WP_040141002.1 and WP_069242730.1) or (WP_040139348.1 and WP_069242730.1 and WP_069242731.1) or (WP_040141002.1 and WP_069242730.1 and WP_069242731.1) or (WP_040144138.1 and WP_040144141.1 and WP_069241405.1) or (WP_040139348.1 and WP_040141002.1 and WP_069242730.1 and WP_069242731.1)

131. Tetradecanoate transport via proton symport
   H+ [periplasm] + Tetradecanoate (n-C14:0) [periplasm] -> H+ [cytosol] + Tetradecanoate (n-C14:0) [cytosol]
   Genes: WP_038571663.1

132. L tyrosine reversible transport via proton symport
   H+ [extracellular space] + L-Tyrosine [extracellular space] <-> H+ [cytosol] + L-Tyrosine [cytosol]
   Genes: WP_040139762.1

133. Uracil transport in via proton symport
   H+ [extracellular space] + Uracil [extracellular space] -> H+ [cytosol] + Uracil [cytosol]
   Genes: WP_059545728.1

134. Urate permease
   H+ [extracellular space] + Urate [extracellular space] <-> H+ [cytosol] + Urate [cytosol]
   Genes: WP_040141725.1

135. L-valine transport via ABC system
   ATP [cytosol] + H2O [cytosol] + L-Valine [extracellular space] -> ADP [cytosol] + H+ [cytosol] + Phosphate [cytosol] + L-Valine [cytosol]
   Genes: (WP_012492822.1 and WP_040141511.1 and WP_040142752.1 and WP_069240929.1) or (WP_040140689.1 and WP_040140691.1 and WP_069242170.1 and WP_069243253.1)

136. L valine reversible transport via proton symport
   H+ [extracellular space] + L-Valine [extracellular space] <-> H+ [cytosol] + L-Valine [cytosol]
   Genes: WP_040143736.1 or (WP_038570119.1 and WP_038570122.1)

137. Xanthine transport in via proton symport
   H+ [extracellular space] + Xanthine [extracellular space] -> H+ [cytosol] + Xanthine [cytosol]
   Genes: WP_040139519.1 or WP_040141725.1

138. Xylotriose ABC transport
   ATP [cytosol] + H2O [cytosol] + Xylotriose [extracellular space] -> ADP [cytosol] + H+ [cytosol] + Phosphate [cytosol] + Xylotriose [cytosol]

139. D-xylose transport via ABC system
   ATP [cytosol] + H2O [cytosol] + D-Xylose [extracellular space] -> ADP [cytosol] + H+ [cytosol] + Phosphate [cytosol] + D-Xylose [cytosol]
   Genes: WP_069243265.1 or (WP_038571888.1 and WP_069242376.1) or (WP_040140089.1 and WP_040144519.1) or (WP_069243150.1 and WP_069243547.1)

140. Oligo-xylan ABC transport
   ATP [cytosol] + H2O [cytosol] + Xylan (4 backbone units, 1 glcur side chain) [extracellular space] -> ADP [cytosol] + H+ [cytosol] + Phosphate [cytosol] + Xylan (4 backbone units, 1 glcur side chain) [cytosol]
   Genes: WP_040140089.1 and WP_040144519.1

141. Xylobiose ABC transport
   ATP [cytosol] + H2O [cytosol] + Xylobiose [extracellular space] -> ADP [cytosol] + H+ [cytosol] + Phosphate [cytosol] + Xylobiose [cytosol]

142. D-xylose transport in via proton symport
   H+ [extracellular space] + D-Xylose [extracellular space] -> H+ [cytosol] + D-Xylose [cytosol]
   Genes: WP_040138699.1

143. Zinc transport via ABC system, EC 3.6.3.5
   ATP [cytosol] + H2O [cytosol] + Zinc [extracellular space] -> ADP [cytosol] + H+ [cytosol] + Phosphate [cytosol] + Zinc [cytosol]
   Genes: WP_040138627.1 or WP_040141717.1 or WP_069240782.1 or (WP_040141713.1 and WP_040144250.1)

144. Acetoin transport via ABC system
   ATP [cytosol] + H2O [cytosol] + R Acetoin [extracellular space] -> ADP [cytosol] + H+ [cytosol] + Phosphate [cytosol] + R Acetoin [cytosol]
   Genes: WP_069241904.1

145. Acetoin efflux  via ABC system
   ATP [cytosol] + H2O [cytosol] + R Acetoin [cytosol] -> ADP [cytosol] + H+ [cytosol] + Phosphate [cytosol] + R Acetoin [extracellular space]
   Genes: WP_069241904.1

146. Calcium transport inout via proton antiporter
   Calcium [cytosol] + H+ [extracellular space] <-> H+ [cytosol] + Calcium [extracellular space]
   Genes: WP_040140007.1

147. Citrate transport in via Ca complex
   Calcium [extracellular space] + Citrate [extracellular space] + H+ [extracellular space] -> Calcium [cytosol] + Citrate [cytosol] + H+ [cytosol]
   Genes: WP_040143939.1

148. Cobalt transport via ABC system
   ATP [cytosol] + H2O [cytosol] + Co2+ [extracellular space] -> ADP [cytosol] + Co2+ [cytosol] + H+ [cytosol] + Phosphate [cytosol]
   Genes: WP_156789127.1

149. Cobalt (Co+2) transport via diffusion (extracellular to cytoplasm)
   Co2+ [cytosol] <-> Co2+ [extracellular space]
   Genes: WP_040144218.1

150. D-ribose transport via ABC system, EC 3.6.3.17
   ATP [cytosol] + H2O [cytosol] + D-Ribose [extracellular space] -> ADP [cytosol] + H+ [cytosol] + Phosphate [cytosol] + D-Ribose [cytosol]
   Genes: WP_069243265.1 or (WP_040140737.1 and WP_069241294.1) or (WP_069241350.1 and WP_069243265.1) or (WP_069243150.1 and WP_069243547.1) or (WP_069243182.1 and WP_069243265.1) or (WP_038571695.1 and WP_069242339.1 and WP_069242340.1 and WP_069242341.1)

151. D ribose transport out via ABC system
   ATP [cytosol] + H2O [cytosol] + D-Ribose [cytosol] -> ADP [cytosol] + H+ [cytosol] + Phosphate [cytosol] + D-Ribose [extracellular space]
   Genes: WP_069243182.1 and WP_069243265.1

Genes: WP_006763311.1, WP_040144800.1, WP_069241770.1, WP_069241904.1, WP_069241236.1, WP_040139762.1, WP_069241550.1, WP_012492822.1, WP_040141511.1, WP_040142752.1, WP_069240929.1, WP_040140689.1, WP_040140691.1, WP_069242170.1, WP_069243253.1, WP_069243151.1, WP_040143374.1, WP_059547855.1, WP_069240961.1, WP_040138699.1, WP_040143411.1, WP_040143413.1, WP_040143414.1, WP_069242517.1, WP_040144779.1, WP_040140296.1, WP_144245414.1, WP_040140007.1, WP_069243530.1, WP_040144521.1, WP_156789127.1, WP_040138640.1, WP_069243305.1, WP_069243306.1, WP_069243307.1, WP_040138752.1, WP_040143939.1, WP_040144218.1, WP_069241680.1, WP_040140658.1, WP_083253105.1, WP_069240812.1, WP_069243432.1, WP_038571663.1, WP_040144519.1, WP_040144520.1, WP_069243080.1, WP_040143260.1, WP_040143341.1, WP_083253046.1, WP_059543732.1, WP_059546770.1, WP_040144643.1, WP_069241702.1, WP_040142010.1, WP_040142065.1, WP_040141706.1, WP_040143984.1, WP_069241294.1, WP_040138728.1, WP_040140926.1, WP_040142968.1, WP_038571956.1, WP_069241408.1, WP_069242231.1, WP_040139632.1, WP_059545001.1, WP_069243472.1, WP_040142137.1, WP_069243150.1, WP_069243547.1, WP_069242401.1, WP_038571993.1, WP_083253075.1, WP_040139569.1, WP_069242830.1, WP_069242831.1, WP_040144943.1, WP_069241373.1, WP_038572330.1, WP_040142748.1, WP_040143978.1, WP_069241052.1, WP_040141358.1, WP_040138664.1, WP_040140802.1, WP_040141704.1, WP_069241404.1, WP_059548491.1, WP_069241698.1, WP_040143082.1, WP_040143083.1, WP_040143084.1, WP_040143086.1, WP_040141841.1, WP_038571655.1, WP_040139243.1, WP_040141364.1, WP_040141366.1, WP_069242724.1, WP_040141380.1, WP_040143736.1, WP_038570119.1, WP_038570122.1, WP_040139690.1, WP_040144706.1, WP_040144704.1, WP_069241592.1, WP_040142930.1, WP_069242236.1, WP_040139225.1, WP_059547928.1, WP_038571999.1, WP_040138748.1, WP_040143704.1, WP_040142089.1, WP_040144905.1, WP_040139791.1, WP_059545400.1, WP_040141717.1, WP_069240782.1, WP_040140152.1, WP_040140218.1, WP_040140463.1, WP_059545251.1, WP_040143685.1, WP_069242730.1, WP_040139348.1, WP_040141002.1, WP_069242731.1, WP_040142197.1, WP_069241391.1, WP_040144618.1, WP_059545481.1, WP_040143909.1, WP_040143910.1, WP_040143911.1, WP_040143912.1, WP_080294449.1, WP_069242636.1, WP_069241168.1, WP_069242635.1, WP_069241170.1, WP_040142359.1, WP_040144241.1, WP_040144818.1, WP_069241425.1, WP_059544368.1, WP_069243265.1, WP_040140737.1, WP_069241350.1, WP_069243182.1, WP_038571695.1, WP_069242339.1, WP_069242340.1, WP_069242341.1, WP_040140089.1, WP_069242656.1, WP_069241605.1, WP_069241085.1, WP_069241405.1, WP_069243036.1, WP_083253097.1, WP_040144141.1, WP_069241167.1, WP_040144138.1, WP_040139513.1, WP_059544688.1, WP_059544716.1, WP_059545728.1, WP_040141725.1, WP_040139519.1, WP_038571888.1, WP_069242376.1, WP_040138627.1, WP_040141713.1, WP_040144250.1

Subsystem: Transport